One subsystem of Homo sapiens (SystemsBioinformatics/ecmtool), a genome-scale metabolic model of Homo sapiens: 7 reactions and 6 genes.

- 2 5-Amino-4-oxopentanoate → 2 H2O + H+ + Porphobilinogen in the cytosol. Porphobilinogen synthase (EC 4.2.1.24), encoded by ALAD [Alad_AT1] or ALAD [Alad_AT2].
- H2O + 4 Porphobilinogen → Hydroxymethylbilane + 4 Ammonium in the cytosol. Hydroxymethylbilane synthase (EC 2.5.1.61, 4.3.1.8), encoded by HMBS [Hmbs_AT1].
- Hydroxymethylbilane → H2O + Uroporphyrinogen III in the cytosol. Uroporphyrinogen-III synthase (EC 4.2.1.75), encoded by UROS [Uros_AT1].
- 4 H+ + Uroporphyrinogen III → 4 CO2 + Coproporphyrinogen III in the cytosol. Uroporphyrinogen decarboxylase (uroporphyrinogen III) (EC 4.1.1.37), encoded by UROD [Urod_AT1].
- Coproporphyrinogen III + 2 H+ + O2 → 2 CO2 + 2 H2O + Protoporphyrinogen IX in the cytosol. Coproporphyrinogen oxidase (O2 required) (EC 1.3.3.3), encoded by CPOX [Cpox_AT1].
- 1.5 O2 + Protoporphyrinogen IX → 3 H2O + Protoporphyrin in the cytosol. Protoporphyrinogen oxidase (aerobic) (EC 1.3.3.4), no gene assigned.
- Fe2+ + Protoporphyrin → 2 H+ + Protoheme C34H30FeN4O4 in the cytosol. Ferrochelatase (EC 4.99.1.1), encoded by FECH [Fech_AT1] or FECH [Fech_AT2].

Subsystem: Heme Biosynthesis